# Peptidoglycan biosynthesis - Corynebacterium glutamicum ATCC 13032 (Kyowa Hakko)
KEGG pathway cgl00550
Organism: Corynebacterium glutamicum ATCC 13032 (Kyowa Hakko) (Prokaryotes > Bacteria > Actinomycetota > Corynebacterium)
Derived from the reference map by orthology, which does not show that the pathway is active here.
Class: Metabolism > Glycan biosynthesis and metabolism

Peptidoglycan is a macromolecule made of long aminosugar strands cross-linked by short peptides. It forms the cell wall in bacteria surrounding the cytoplasmic membrane. The glycan strands are typically comprised of repeating N-acetylglucosamine (GlcNAc) and N-acetylmuramic acid (MurNAc) disaccharides. Each MurNAc is linked to a peptide of three to five amino acid residues. Disaccharide subunits are first assembled on the cytoplasmic side of the bacterial membrane on a polyisoprenoid anchor (lipid I and II). Polymerization of disaccharide subunits by transglycosylases and cross-linking of glycan strands by transpeptidases occur on the other side of the membrane. Bacterial cell wall biosynthesis inhibitors form a major class of antibiotics.

Reactions
UDP-N-acetyl-alpha-D-glucosamine => UDP-N-acetyl-3-(1-carboxyvinyl)-D-glucosamine. Phosphoenolpyruvate + UDP-N-acetyl-alpha-D-glucosamine <=> UDP-N-acetyl-3-(1-carboxyvinyl)-D-glucosamine + Orthophosphate (R00660, EC 2.5.1.7). Catalysed by UDP-N-acetylglucosamine 1-carboxyvinyltransferase: Cgl0352, Cgl2558.
UDP-N-acetyl-3-(1-carboxyvinyl)-D-glucosamine => UDP-N-acetylmuramate. UDP-N-acetylmuramate + NAD+ <=> UDP-N-acetyl-3-(1-carboxyvinyl)-D-glucosamine + NADH + H+ (R03191, EC 1.3.1.98). Catalysed by UDP-N-acetylmuramate dehydrogenase: Cgl0353, Cgl0397.
UDP-N-acetylmuramate => UDP-N-acetylmuramoyl-L-alanine. ATP + UDP-N-acetylmuramate + L-Alanine <=> ADP + Orthophosphate + UDP-N-acetylmuramoyl-L-alanine (R03193, EC 6.3.2.8). Catalysed by UDP-N-acetylmuramate--alanine ligase: Cgl2157.
UDP-N-acetylmuramoyl-L-alanyl-gamma-D-glutamyl-L-lysine + D-Alanyl-D-alanine => UDPMurNAc(oyl-L-Ala-D-gamma-Glu-L-Lys-D-Ala-D-Ala). ATP + UDP-N-acetylmuramoyl-L-alanyl-gamma-D-glutamyl-L-lysine + D-Alanyl-D-alanine <=> ADP + Orthophosphate + UDPMurNAc(oyl-L-Ala-D-gamma-Glu-L-Lys-D-Ala-D-Ala) (R04573, EC 6.3.2.10). Catalysed by UDP-N-acetylmuramoyl-tripeptide--D-alanyl-D-alanine ligase: Cgl2162.
UDPMurNAc(oyl-L-Ala-D-gamma-Glu-L-Lys-D-Ala-D-Ala) + di-trans,poly-cis-Undecaprenyl phosphate => MurAc(oyl-L-Ala-D-gamma-Glu-L-Lys-D-Ala-D-Ala)-diphospho-undecaprenol. UDPMurNAc(oyl-L-Ala-D-gamma-Glu-L-Lys-D-Ala-D-Ala) + di-trans,poly-cis-Undecaprenyl phosphate <=> UMP + MurAc(oyl-L-Ala-D-gamma-Glu-L-Lys-D-Ala-D-Ala)-diphospho-undecaprenol (R05629, EC 2.7.8.13). Catalysed by phospho-N-acetylmuramoyl-pentapeptide-transferase: Cgl2161.
MurAc(oyl-L-Ala-D-gamma-Glu-L-Lys-D-Ala-D-Ala)-diphospho-undecaprenol => Undecaprenyl-diphospho-N-acetylmuramoyl-(N-acetylglucosamine)-L-alanyl-gamma-D-glutamyl-L-lysyl-D-alanyl-D-alanine. MurAc(oyl-L-Ala-D-gamma-Glu-L-Lys-D-Ala-D-Ala)-diphospho-undecaprenol + UDP-N-acetyl-alpha-D-glucosamine <=> Undecaprenyl-diphospho-N-acetylmuramoyl-(N-acetylglucosamine)-L-alanyl-gamma-D-glutamyl-L-lysyl-D-alanyl-D-alanine + UDP (R05662, EC 2.4.1.227). Catalysed by UDP-N-acetylglucosamine--N-acetylmuramyl-(pentapeptide) pyrophosphoryl-undecaprenol N-acetylglucosamine transferase: Cgl2158.
Undecaprenyl-diphospho-N-acetylmuramoyl-(N-acetylglucosamine)-L-alanyl-gamma-D-glutamyl-L-lysyl-D-alanyl-D-alanine => Undecaprenyl-diphospho-N-acetylmuramoyl-(N-acetylglucosamine)-L-alanyl-D-isoglutaminyl-L-lysyl-D-alanyl-D-alanine. ATP + Undecaprenyl-diphospho-N-acetylmuramoyl-(N-acetylglucosamine)-L-alanyl-gamma-D-glutamyl-L-lysyl-D-alanyl-D-alanine + Ammonia <=> ADP + Orthophosphate + Undecaprenyl-diphospho-N-acetylmuramoyl-(N-acetylglucosamine)-L-alanyl-D-isoglutaminyl-L-lysyl-D-alanyl-D-alanine (R05030, EC 6.3.5.13). Catalysed by lipid II isoglutaminyl synthase (glutamine-hydrolysing): Cgl0245; lipid II isoglutaminyl synthase (glutamine-hydrolysing): Cgl0246.
UDP-N-acetylmuramoyl-L-alanyl-D-glutamate => UDP-N-acetylmuramoyl-L-alanyl-gamma-D-glutamyl-meso-2,6-diaminopimelate. ATP + UDP-N-acetylmuramoyl-L-alanyl-D-glutamate + meso-2,6-Diaminoheptanedioate <=> ADP + Orthophosphate + UDP-N-acetylmuramoyl-L-alanyl-gamma-D-glutamyl-meso-2,6-diaminopimelate (R02788, EC 6.3.2.13). Catalysed by UDP-N-acetylmuramoyl-L-alanyl-D-glutamate--2,6-diaminopimelate ligase: Cgl2163.
UDP-N-acetylmuramoyl-L-alanyl-gamma-D-glutamyl-meso-2,6-diaminopimelate + D-Alanyl-D-alanine => UDP-N-acetylmuramoyl-L-alanyl-D-glutamyl-6-carboxy-L-lysyl-D-alanyl-D-alanine. ATP + UDP-N-acetylmuramoyl-L-alanyl-gamma-D-glutamyl-meso-2,6-diaminopimelate + D-Alanyl-D-alanine <=> ADP + Orthophosphate + UDP-N-acetylmuramoyl-L-alanyl-D-glutamyl-6-carboxy-L-lysyl-D-alanyl-D-alanine (R04617, EC 6.3.2.10). Catalysed by UDP-N-acetylmuramoyl-tripeptide--D-alanyl-D-alanine ligase: Cgl2162.
UDP-N-acetylmuramoyl-L-alanyl-D-glutamyl-6-carboxy-L-lysyl-D-alanyl-D-alanine + di-trans,poly-cis-Undecaprenyl phosphate => Undecaprenyl-diphospho-N-acetylmuramoyl-L-alanyl-D-glutamyl-meso-2,6-diaminopimeloyl-D-alanyl-D-alanine. UDP-N-acetylmuramoyl-L-alanyl-D-glutamyl-6-carboxy-L-lysyl-D-alanyl-D-alanine + di-trans,poly-cis-Undecaprenyl phosphate <=> UMP + Undecaprenyl-diphospho-N-acetylmuramoyl-L-alanyl-D-glutamyl-meso-2,6-diaminopimeloyl-D-alanyl-D-alanine (R05630, EC 2.7.8.13). Catalysed by phospho-N-acetylmuramoyl-pentapeptide-transferase: Cgl2161.
Undecaprenyl-diphospho-N-acetylmuramoyl-L-alanyl-D-glutamyl-meso-2,6-diaminopimeloyl-D-alanyl-D-alanine => Undecaprenyl-diphospho-N-acetylmuramoyl-(N-acetylglucosamine)-L-alanyl-D-glutamyl-meso-2,6-diaminopimeloyl-D-alanyl-D-alanine. Undecaprenyl-diphospho-N-acetylmuramoyl-L-alanyl-D-glutamyl-meso-2,6-diaminopimeloyl-D-alanyl-D-alanine + UDP-N-acetyl-alpha-D-glucosamine <=> Undecaprenyl-diphospho-N-acetylmuramoyl-(N-acetylglucosamine)-L-alanyl-D-glutamyl-meso-2,6-diaminopimeloyl-D-alanyl-D-alanine + UDP (R05032, EC 2.4.1.227). Catalysed by UDP-N-acetylglucosamine--N-acetylmuramyl-(pentapeptide) pyrophosphoryl-undecaprenol N-acetylglucosamine transferase: Cgl2158.
UDP-N-acetyl-3-(1-carboxyvinyl)-D-glucosamine => UDP-N-acetylmuramate. UDP-N-acetylmuramate + NADP+ <=> UDP-N-acetyl-3-(1-carboxyvinyl)-D-glucosamine + NADPH + H+ (R03192, EC 1.3.1.98). Catalysed by UDP-N-acetylmuramate dehydrogenase: Cgl0353, Cgl0397.
D-Alanine <=> D-Alanyl-D-alanine. ATP + 2 D-Alanine <=> ADP + Orthophosphate + D-Alanyl-D-alanine (R01150, EC 6.3.2.4). Catalysed by D-alanine-D-alanine ligase: Cgl1321.
trans,trans-Farnesyl diphosphate => di-trans,poly-cis-Undecaprenyl diphosphate. trans,trans-Farnesyl diphosphate + 8 Isopentenyl diphosphate <=> di-trans,poly-cis-Undecaprenyl diphosphate + 8 Diphosphate (R06447, EC 2.5.1.31). Catalysed by undecaprenyl diphosphate synthase: Cgl2283.
di-trans,poly-cis-Undecaprenyl diphosphate => di-trans,poly-cis-Undecaprenyl phosphate. di-trans,poly-cis-Undecaprenyl diphosphate + H2O <=> di-trans,poly-cis-Undecaprenyl phosphate + Orthophosphate (R05627, EC 3.6.1.27). Catalysed by undecaprenyl-diphosphatase: Cgl1515.

Other genes on the map
Cgl2164: cell division protein FtsI (penicillin-binding protein 3) [K03587; EC 3.4.16.4]
Cgl0044: peptidoglycan glycosyltransferase [K03588; EC 2.4.99.28]
Cgl2159: peptidoglycan glycosyltransferase [K03588; EC 2.4.99.28]
Cgl0043: penicillin-binding protein A [K05364]
Cgl0680: serine-type D-Ala-D-Ala carboxypeptidase (penicillin-binding protein 5/6) [K07258; EC 3.4.16.4]
Cgl2699: serine-type D-Ala-D-Ala carboxypeptidase/endopeptidase (penicillin-binding protein 4) [K07259; EC 3.4.16.4, 3.4.21.-]
